Path2Models BMID000000141048: Reactions with no subsystem
Organism: Yersinia pestis (strain Z176003)
21 reactions and 47 genes.

1. succinate:acceptor oxidoreductase (MNXR56677_i), EC 1.3.99.1
   AH2 + fumarate(2-) <-> succinate(2-) + an oxidized electron acceptor  (intracellular)
   Genes: YPZ3_0357 or YPZ3_0358 or YPZ3_0359 or YPZ3_0360 or YPZ3_1007 or YPZ3_1008 or YPZ3_1009
   KEGG R00412

2. R02508 (MNXR15065_i), EC 2.5.1.48
   H(+) + succinate(2-) + cystathionine <-> L-cysteine zwitterion + O-succinyl-L-homoserinate(1-)  (intracellular)
   Genes: YPZ3_0098
   KEGG R02508

3. O3-acetyl-L-serine:thiosulfate 2-amino-2-carboxyethyltransferase (reducing, L-cysteine-forming) (MNXR15807_i), EC 2.5.1.47, 2.5.1.49, 4.2.99.8
   H(+) + thioredoxin + trioxidosulfanidosulfate(1-) + O-acetyl-L-serine zwitterion <-> thioredoxin disulfide + acetate + L-cysteine zwitterion + HSO(3)(-)  (intracellular)
   Genes: YPZ3_2636 or YPZ3_2652 or YPZ3_2769
   KEGG R04859

4. citrate oxaloacetate-lyase (forming acetate from the pro-S carboxymethyl group of citrate) (MNXR1171_i), EC 4.1.3.6
   citrate <-> acetate + oxaloacetate  (intracellular)
   Genes: YPZ3_1006
   KEGG R00362

5. methanol:hydrogen-peroxide oxidoreductase (MNXR4427_i), EC 1.11.1.21, 1.11.1.6, 1.11.1.7
   2 H2O + formaldehyde <-> methanol + hydrogen peroxide  (intracellular)
   Genes: YPZ3_1112 or YPZ3_2922
   KEGG R00602

6. R07462 (MNXR17316_i), EC 2.7.7.73
   C15814 <-> C15815  (intracellular)
   Genes: YPZ3_3301
   KEGG R07462

7. R07465 (MNXR17319_i)
   2-iminoacetate + C15815 + L-tyrosine zwitterion <-> 4-methyl-5-(2-phosphonatooxyethyl)thiazole(2-)  (intracellular)
   Genes: YPZ3_3302
   KEGG R07465

8. R07464 (MNXR17318_i)
   4-methyl-5-(2-phosphonatooxyethyl)thiazole(2-) <-> C15815 + 1-deoxy-D-xylulose 5-phosphate(2-) + L-tyrosine zwitterion  (intracellular)
   Genes: YPZ3_3302 or YPZ3_3303
   KEGG R07464

9. Cystathionine L-homocysteine-lyase (deaminating) (MNXR14767_i), EC 4.4.1.8
   H2O + cystathionine <-> homocysteine zwitterion + NH4(+) + pyruvate  (intracellular)
   Genes: YPZ3_0239 or YPZ3_0637 or YPZ3_2647
   KEGG R01285

10. 2-Acetolactate pyruvate-lyase (carboxylating) (MNXR56370_i), EC 2.2.1.6
   pyruvate + 2-Hydroxyethyl-ThPP <-> H(+) + 2-acetyllactate + Thiamine diphosphate  (intracellular)
   Genes: YPZ3_0519 or YPZ3_0520 or YPZ3_1577 or YPZ3_1578 or YPZ3_3442
   KEGG R03050, R04672

11. pyruvate:NAD+ 2-oxidoreductase (CoA-acetylating) (MNXR4132_i), EC 1.2.1.-, 1.2.1.51, 1.2.4.1, 1.8.1.4, 2.3.1.12
   CoA + pyruvate + NAD(+) <-> NADH(2-) + CO(2) + acetyl-CoA(4-)  (intracellular)
   Genes: YPZ3_1263 or YPZ3_3014 or YPZ3_3015 or YPZ3_3016 or YPZ3_3458
   KEGG R00209

12. Acetyl-CoA:carbon-dioxide ligase (ADP-forming) (MNXR48676_i), EC 6.4.1.2
   acetyl-CoA(4-) + Carboxybiotin-carboxyl-carrier protein <-> malonyl-CoA(5-) + Holo-[carboxylase]  (intracellular)
   Genes: YPZ3_0967 or YPZ3_2537 or YPZ3_3142 or YPZ3_3143
   KEGG R04386

13. biotin-carboxyl-carrier-protein:carbon-dioxide ligase (ADP-forming) (MNXR48675_i), EC 6.3.4.14
   ATP + bicarbonate + Holo-[carboxylase] <-> Carboxybiotin-carboxyl-carrier protein + ADP + phosphate  (intracellular)
   Genes: YPZ3_3142 or YPZ3_0967 or YPZ3_2537 or YPZ3_3143
   KEGG R04385

14. 2-Oxoglutarate dehydrogenase complex (MNXR595_i), EC 1.2.1.52, 1.2.4.2, 1.8.1.4, 2.3.1.61
   CoA + 2-oxoglutarate + NAD(+) <-> NADH(2-) + CO(2) + succinyl-CoA(5-)  (intracellular)
   Genes: YPZ3_1010 or YPZ3_1011 or YPZ3_3014 or YPZ3_3458
   KEGG R08549

15. 2-oxoglutarate:[dihydrolipoyllysine-residue succinyltransferase]-lipoyllysine 2-oxidoreductase (decarboxylating, acceptor-succinylating) (MNXR48458_i), EC 1.2.4.2
   2 H(+) + 2-oxoglutarate + Enzyme N6-(lipoyl)lysine <-> CO(2) + [Dihydrolipoyllysine-residue succinyltransferase] S-succinyldihydrolipoyllysine  (intracellular)
   Genes: YPZ3_1010 or YPZ3_1011 or YPZ3_3014 or YPZ3_3458
   KEGG R01700

16. R09094 (MNXR55423_i)
   H(+) + formate <-> CO(2) + H2  (intracellular)
   Genes: YPZ3_0346 or YPZ3_3478 or YPZ3_3479 or YPZ3_3480 or YPZ3_3481
   KEGG R09094

17. RXN-13158.c (MNXR5662_i), EC 1.1.1.85
   NAD(+) + (2R,3S)-3-isopropylmalate(2-) <-> NADH(2-) + CO(2) + 4-methyl-2-oxopentanoate  (intracellular)
   Genes: YPZ3_0514
   KEGG R10052

18. L-Histidinol:NAD+ oxidoreductase (MNXR2968_i), EC 1.1.1.23
   3 H(+) + 2 NADH(2-) + L-histidine zwitterion <-> L-histidinol(1+) + H2O + 2 NAD(+)  (intracellular)
   Genes: YPZ3_1413
   KEGG R01158

19. citrate hydroxymutase (MNXR30608_i), EC 4.2.1.3
   isocitrate(3-) <-> citrate  (intracellular)
   Genes: YPZ3_1632 or YPZ3_3012
   KEGG R01324

20. 3-isopropylmalate dehydratase (MNXR6217_i), EC 4.2.1.33
   (2S)-2-isopropylmalate(2-) <-> (2R,3S)-3-isopropylmalate(2-)  (intracellular)
   Genes: YPZ3_0513 or YPZ3_0512
   KEGG R10170

21. BIOMASS_REACTION
   glycine + L-tyrosine zwitterion + L-aspartate(1-) + L-lysinium(1+) + L-threonine zwitterion + L-isoleucine zwitterion + L-leucine zwitterion + L-valine zwitterion + L-argininium(1+) + L-asparagine zwitterion + glutamate(1-) + L-glutamine zwitterion + L-proline + L-histidine zwitterion + L-alanine zwitterion + L-serine + L-cysteine zwitterion + L-methionine zwitterion + L-phenylalanine + L-tryptophan zwitterion + AMP + GMP(3-) + CMP + UMP(2-) + dAMP + dGMP(2-) + dCMP(2-) + dTMP + glycogen + ATP -> ADP + phosphate + biomass  (biomass)